The Consensus Genome-Scale Metabolic Model of Yeast (hongzhonglu/digital_cell_course): Phenylalanine metabolism
Organism: Saccharomyces cerevisiae S288C
3 reactions and 5 genes.

- H+ + NADH + phenylacetaldehyde => 2-phenylethanol + NAD in the cytoplasm. aldehyde dehydrogenase (2-phenylethanol, NAD) (EC 1.1.1.-, 1.1.1.1, 1.1.1.284), encoded by ADH5 or SFA1 or ADH1. PMID 12702265. KEGG R02611; MetaNetX MNXR95722.
- H+ + NADH + phenylacetaldehyde => 2-phenylethanol + NAD in the mitochondrion. aldehyde dehydrogenase (2-phenylethanol, NAD) (EC 1.1.1.1), encoded by ADH4 or ADH3. PMID 12499363. KEGG R02611; MetaNetX MNXR95722.
- H+ + phenylacetic acid => 4-hydroxyphenyl acetate in the cytoplasm. R06790, no gene assigned. KEGG R06790; MetaNetX MNXR139469. metabolites observed in metabolomics data (PR #156) | MetaNetX ID curated (PR #220)

Genes: ADH5, SFA1, ADH1, ADH4, ADH3